Valine, leucine, and isoleucine metabolism in Achromobacter xylosoxidans
Subsystem of Achromobacter xylosoxidans GCA_001299235.1 (cristalzucsd/Achromobacter_xylosoxidans), a genome-scale metabolic model of Achromobacter xylosoxidans. It holds 16 reactions and 20 genes.
The model file names no subsystems; reactions are grouped by the subsystem or pathway that their identifiers have in BiGG, VMH, KEGG or MetaCyc, so a group may be only a fragment of its pathway.

1. 3-isopropylmalate dehydrogenase, EC 1.1.1.85
   NAD+ + 3-Carboxy-2-hydroxy-4-methylpentanoate => H+ + NADH + 3-Carboxy-4-methyl-2-oxopentanoate  (cytoplasm)
   Genes: G_CUJ39907__46__1 [CUJ39907.1] or G_CUJ67913__46__1 [CUJ67913.1]

2. 2-Oxo-4-methyl-3-carboxypentanoate decarboxylation, EC 1.1.1.85
   H+ + 3-Carboxy-4-methyl-2-oxopentanoate => 4-Methyl-2-oxopentanoate + CO2  (cytoplasm)
   Genes: G_CUJ39907__46__1 [CUJ39907.1]

3. Leucine transaminase, EC 2.6.1.42, 2.6.1.6, 2.6.1.67
   4-Methyl-2-oxopentanoate + L-Glutamate <=> 2-Oxoglutarate + L-Leucine  (cytoplasm)
   Genes: G_CUJ27950__46__1 [CUJ27950.1] or G_CUJ73214__46__1 [CUJ73214.1]

4. Isoleucine transaminase, EC 2.6.1.42
   2-Oxoglutarate + L-Isoleucine <=> L-Glutamate + (S)-3-Methyl-2-oxopentanoate  (cytoplasm)
   Genes: G_CUJ27950__46__1 [CUJ27950.1] or G_CUJ73214__46__1 [CUJ73214.1]

5. Valine transaminase, EC 2.6.1.42, 2.6.1.6
   2-Oxoglutarate + L-Valine <=> L-Glutamate + 3-Methyl-2-oxobutanoate  (cytoplasm)
   Genes: G_CUJ14816__46__1 [CUJ14816.1] or G_CUJ27950__46__1 [CUJ27950.1] or G_CUJ27950__46__1 [CUJ27950.1]

6. 2-isopropylmalate synthase, EC 2.3.3.13
   Acetyl-CoA + 3-Methyl-2-oxobutanoate + H2O => H+ + 3-Carboxy-3-hydroxy-4-methylpentanoate + CoA  (cytoplasm)
   Genes: G_CUJ08553__46__1 [CUJ08553.1] or G_CUJ22712__46__1 [CUJ22712.1]

7. 2-isopropylmalate hydratase, EC 4.2.1.33
   2-Isopropylmaleate + H2O <=> 3-Carboxy-3-hydroxy-4-methylpentanoate  (cytoplasm)
   Genes: (G_CUJ17074__46__1 [CUJ17074.1] or G_CUJ39866__46__1 [CUJ39866.1]) and (G_CUJ39887__46__1 [CUJ39887.1] or G_CUJ17103__46__1 [CUJ17103.1])

8. Valine-pyruvate aminotransferase, EC 2.6.1.66
   3-Methyl-2-oxobutanoate + L-Alanine <=> L-Valine + Pyruvate  (cytoplasm)
   Genes: G_CUI95063__46__1 [CUI95063.1]

9. 2-aceto-2-hydroxybutanoate synthase, EC 2.2.1.6
   H+ + 2-Oxobutanoate + Pyruvate => (S)-2-Aceto-2-hydroxybutanoate + CO2  (cytoplasm)
   Genes: (G_CUJ61002__46__1 [CUJ61002.1] or G_CUJ61002__46__1 [CUJ61002.1]) and G_CUJ61020__46__1 [CUJ61020.1]

10. Ketol-acid reductoisomerase (2-Acetolactate), EC 1.1.1.86
   H+ + (S)-2-Aceto-2-hydroxybutanoate + NADPH <=> NADP+ + (R)-2,3-Dihydroxy-3-methylpentanoate  (cytoplasm)

11. Dihydroxy-acid dehydratase (2,3-dihydroxy-3-methylpentanoate), EC 4.2.1.9
   (R)-2,3-Dihydroxy-3-methylpentanoate => H2O + (S)-3-Methyl-2-oxopentanoate  (cytoplasm)
   Genes: G_CUJ55523__46__1 [CUJ55523.1] or G_CUI59584__46__1 [CUI59584.1] or G_CUJ22751__46__1 [CUJ22751.1]

12. Acetolactate synthase, EC 2.2.1.6
   H+ + 2 Pyruvate => (S)-2-Acetolactate + CO2  (cytoplasm)
   Genes: (G_CUJ61002__46__1 [CUJ61002.1] or G_CUJ61002__46__1 [CUJ61002.1]) and G_CUJ61020__46__1 [CUJ61020.1]

13. Ketol-acid reductoisomerase (2,3-dihydroxy-3-methylbutanoate), EC 1.1.1.86, 1.1.1.383
   (R)-2,3-Dihydroxy-3-methylbutanoate + NADP+ <=> H+ + (S)-2-Acetolactate + NADPH  (cytoplasm)

14. Dihydroxy-acid dehydratase (2,3-dihydroxy-3-methylbutanoate), EC 4.2.1.9
   (R)-2,3-Dihydroxy-3-methylbutanoate => 3-Methyl-2-oxobutanoate + H2O  (cytoplasm)
   Genes: G_CUJ55523__46__1 [CUJ55523.1] or G_CUI59584__46__1 [CUI59584.1] or G_CUJ22751__46__1 [CUJ22751.1]

15. 3-isopropylmalate dehydratase, EC 4.2.1.33
   3-Carboxy-2-hydroxy-4-methylpentanoate <=> 2-Isopropylmaleate + H2O  (cytoplasm)
   Genes: (G_CUJ39866__46__1 [CUJ39866.1] or G_CUJ17074__46__1 [CUJ17074.1]) and (G_CUJ39887__46__1 [CUJ39887.1] or G_CUJ17103__46__1 [CUJ17103.1])

16. L-threonine deaminase, EC 4.3.1.19
   L-Threonine => Ammonium + 2-Oxobutanoate  (cytoplasm)
   Genes: G_CUJ61137__46__1 [CUJ61137.1] or G_CUI61275__46__1 [CUI61275.1] or G_CUJ19756__46__1 [CUJ19756.1]